Mergem of CHO translated to metanetx (mergem v1.1.0) (natJimenez/eukaryo_methods): Reactions with no subsystem (part 6 of 24)
Organism: an organism or community that the file does not name
1635 reactions and 3137 genes.

reaction | equation | compartment | EC | gene rule | PMID
MNXR191903: RXN-8353 | 24-methyldesmosterol + NADPH + H+ → 24-epi-campesterol + NADP+ | cytosol | - | - | -
MNXR121682: Rab geranylgeranyltransferase | geranylgeranyl diphosphate + a protein that ends with a CaaL sequence → a geranylgeranylated protein that ends with a CaaL sequence + diphosphate | cytosol | - | gp_EGW__ZERO____FOUR____FOUR____FIVE____EIGHT______FOUR____SIX______ONE__ or gp_EGV__NINE____THREE____FIVE____NINE____THREE______FOUR____SIX______ONE__ or gp_EGW__ONE____ONE____FIVE____FOUR____SIX______FOUR____SIX______ONE__ or gp_EGV__NINE____FOUR____SIX____FIVE____ZERO______FOUR____SIX______ONE__ | -
MNXR140389: baicalein peroxidase | baicalein + hydrogen peroxide → 6,7-dehydrobaicalein + 2 H2O | cytosol | - | gp_EGW__ZERO____FOUR____NINE____ONE____ZERO______FOUR____SIX______ONE__ or gp_EGV__NINE____SIX____SIX____ONE____SIX______FOUR____SIX______ONE__ or gp_EGV__NINE____SIX____SIX____ONE____FOUR______FOUR____SIX______ONE__ | -
MNXR123679: 4,4-dimethyl-5α-cholesta-8-en-3-β-ol 4-hydroxylase | 4,4-dimethyl-5α-cholesta-8-en-3β-ol + dioxygen + 2 a ferrocytochrome b5 + 2 H+ → 4α-hydroxymethyl-4β-methyl-5α-cholesta-8-en-3β-ol + H2O + 2 a ferricytochrome b5 | cytosol | - | - | -
MNXR123680: 4α-hydroxymethyl-4β-methyl-5α-cholesta-8-en-3β-ol 4-dehydrogenase | 4α-hydroxymethyl-4β-methyl-5α-cholesta-8-en-3β-ol + dioxygen + 2 a ferrocytochrome b5 + 2 H+ → 4α-formyl-4β-methyl-5α-cholesta-8-en-3β-ol + 2 H2O + 2 a ferricytochrome b5 | cytosol | - | - | -
MNXR123690: 4α-formyl-4β-methyl-5α-cholesta-8-en-3β-ol 4-hydroxylase | 4α-formyl-4β-methyl-5α-cholesta-8-en-3β-ol + dioxygen + 2 a ferrocytochrome b5 + H+ → 4α-carboxy-4β-methyl-5α-cholesta-8-en-3β-ol + H2O + 2 a ferricytochrome b5 | cytosol | - | - | -
MNXR193933: RXN197R-54 | α-L-fucopyranosyl-(1→3)-N-acetyl-D-glucosamine + H2O → L-fucopyranose + N-acetyl-D-glucosamine | cytosol | - | gp_EGW__ZERO____FOUR____SEVEN____SEVEN____FIVE______FOUR____SIX______ONE__ | -
MNXR118951: RXN-14813 | aldehydo-L-fucose ⇌ L-fucopyranose | cytosol | - | - | -
MNXR95247: N-acetyl-D-mannosamine 2-epimerase | N-acetyl-D-mannosamine ⇌ N-acetyl-D-glucosamine | cytosol | - | gp_EGV__NINE____FOUR____FIVE____FOUR____ONE______FOUR____SIX______ONE__ or gp_EGV__NINE____TWO____ZERO____EIGHT____EIGHT______FOUR____SIX______ONE__ or gp_EGV__NINE____TWO____ZERO____EIGHT____SEVEN______FOUR____SIX______ONE__ | -
MNXR193727: RXN-22198 | 5-dehydroisoavenasterol + NADPH + H+ → fucosterol + NADP+ | cytosol | - | gp_EGW__ZERO____ONE____NINE____TWO____SEVEN______FOUR____SIX______ONE__ | -
MNXR188101: guanosine 3'-diphosphate 5'-triphosphate 3'-diphosphatase | pppGpp + H2O → GTP + diphosphate | cytosol | - | gp_EGW__ONE____TWO____SEVEN____NINE____NINE______FOUR____SIX______ONE__ or gp_EGW__ZERO____SIX____ZERO____ONE____FIVE______FOUR____SIX______ONE__ | -
MNXR193004: oxidized purine nucleobase lesion DNA N-glycosylase | a purine base lesion in DNA + H2O → a [DNA]-nucleotide-3'-phosphate + a 5'-phospho-[DNA] + 4-oxo-2-pentenal + a modified nucleobase | cytosol | - | gp_EGW__ONE____TWO____EIGHT____TWO____FOUR______FOUR____SIX______ONE__ or gp_EGW__ZERO____TWO____TWO____THREE____ONE______FOUR____SIX______ONE__ or gp_EGW__ZERO____SIX____ONE____EIGHT____EIGHT______FOUR____SIX______ONE__ or gp_EGW__ZERO____FOUR____FOUR____FOUR____SIX______FOUR____SIX______ONE__ | -
RXN-22605 | (S)-lactate + H+ → (S)-lactic acid | cytosol | - | - | -
MNXR102070: nitrilase | (indol-3-yl)acetonitrile + 2 H2O ⇌ (indol-3-yl)acetate + ammonium | cytosol | - | gp_EGW__ZERO____EIGHT____FIVE____FIVE____FIVE______FOUR____SIX______ONE__ | -
MNXR193430: RXN-21806 | (indol-3-yl)acetate + dioxygen → 2-[(3Z)-indol-3-ylidene]acetate + hydrogen peroxide | cytosol | - | - | -
RXN-23830: protein O-acetylglucosaminyltransferase | UDP-N-acetyl-α-D-glucosamine + a [protein]-L-serine → UDP + an N-acetyl-D-glucosaminyl-L-serine-[protein] + H+ | cytosol | - | gp_EGW__ZERO____FOUR____ZERO____NINE____TWO______FOUR____SIX______ONE__ or gp_EGW__ONE____THREE____FIVE____ZERO____ZERO______FOUR____SIX______ONE__ or gp_EGW__ZERO____FIVE____ZERO____TWO____ZERO______FOUR____SIX______ONE__ | -
RXN-7710: (1->4)-alpha-D-glucan:(1->4)-alpha-D-glucan 6-alpha-D-[(1->4)-alpha-D-glucano]-transferase | a (1→4)-α-D-glucan → starch | cytosol | - | gp_EGW__ONE____ZERO____ZERO____SIX____TWO______FOUR____SIX______ONE__ | -
MNXR139962: 1,4-α-D-glucan glucanohydrolase | starch + H2O → maltose + glucose | cytosol | - | gp_EGV__NINE____SIX____SIX____ZERO____NINE______FOUR____SIX______ONE__ or gp_EGV__NINE____SIX____SIX____ZERO____EIGHT______FOUR____SIX______ONE__ | -
RXN-1823: starch glucanohydrolase | starch + H2O → a large-branched glucan | cytosol | - | gp_EGV__NINE____SIX____SIX____ZERO____NINE______FOUR____SIX______ONE__ or gp_EGV__NINE____SIX____SIX____ZERO____EIGHT______FOUR____SIX______ONE__ | -
MNXR115196: elongation factor-2 kinase | ATP + elongation factor 2 ⇌ ADP + phosphorylated elongation-factor 2 | cytosol | - | gp_EGW__ONE____ONE____EIGHT____TWO____NINE______FOUR____SIX______ONE__ or gp_EGW__ZERO____THREE____SIX____FIVE____EIGHT______FOUR____SIX______ONE__ | -
3.1.11.2-RXN: double-stranded DNA 3'-5' DNA exonuclease | H2O → a 2'-deoxyribonucleoside 5'-monophosphate | cytosol | - | gp_EGV__NINE____TWO____THREE____ZERO____EIGHT______FOUR____SIX______ONE__ or gp_EGW__ZERO____TWO____THREE____ONE____FOUR______FOUR____SIX______ONE__ or gp_EGW__ONE____TWO____THREE____EIGHT____SEVEN______FOUR____SIX______ONE__ or gp_EGW__ONE____THREE____ONE____THREE____NINE______FOUR____SIX______ONE__ or gp_EGW__ZERO____TWO____SEVEN____THREE____THREE______FOUR____SIX______ONE__ or gp_EGW__ZERO____SEVEN____FOUR____FOUR____SEVEN______FOUR____SIX______ONE__ or gp_EGV__NINE____TWO____ONE____THREE____SEVEN______FOUR____SIX______ONE__ or gp_EGV__NINE____TWO____ONE____ZERO____SEVEN______FOUR____SIX______ONE__ or gp_EGW__ZERO____FOUR____FOUR____SIX____ONE______FOUR____SIX______ONE__ or gp_EGW__ZERO____TWO____SEVEN____THREE____TWO______FOUR____SIX______ONE__ | -
MNXR96129: RXN-10862 | ADP + H2O ⇌ H+ + AMP + phosphate | cytosol | - | - | -
3.2.1.36-RXN: hyaluronoglucuronidase | hyaluronan + H2O → hyaluronate tetrasaccharide | cytosol | - | gp_EGW__ZERO____EIGHT____NINE____ZERO____SIX______FOUR____SIX______ONE__ | -
MNXR144046: RXN-708 | 24-methyldesmosterol + NADPH + H+ → campesterol + NADP+ | cytosol | - | - | -
MNXR164076: 1,4-alpha-glucan branching enzyme | a (1→4)-α-D-glucan → a GlgE-glycogen | cytosol | - | gp_EGW__ONE____ZERO____ZERO____SIX____TWO______FOUR____SIX______ONE__ | -
MNXR147336: β-D-glucuronidase | a β-D-glucuronide + H2O → D-glucopyranuronate + an alcohol | cytosol | - | gp_EGV__NINE____EIGHT____NINE____ONE____TWO______FOUR____SIX______ONE__ or gp_EGV__NINE____EIGHT____EIGHT____SEVEN____FIVE______FOUR____SIX______ONE__ or gp_EGW__ONE____TWO____SIX____SIX____SEVEN______FOUR____SIX______ONE__ | -
3.2.1.84-RXN | H2O → D-glucopyranose | cytosol | - | gp_EGV__NINE____SEVEN____TWO____THREE____SIX______FOUR____SIX______ONE__ or gp_EGV__NINE____TWO____SEVEN____FIVE____SIX______FOUR____SIX______ONE__ or gp_EGV__NINE____SEVEN____TWO____THREE____SEVEN______FOUR____SIX______ONE__ | -
MNXR100146: ADP-dependent glucokinase | D-glucopyranose + ADP → D-glucopyranose 6-phosphate + AMP + H+ | cytosol | - | gp_EGW__ZERO____TWO____ONE____TWO____ONE______FOUR____SIX______ONE__ or gp_EGW__ZERO____TWO____ZERO____SEVEN____SEVEN______FOUR____SIX______ONE__ | -
MNXR95114: RXN-14408 | aldehydo-D-glucose ⇌ D-glucopyranose | cytosol | - | - | -
MNXR185895: protein-acetyllysine 6-oxidase | a [protein]-N6-acetyl-L-lysine + dioxygen + H2O → a [protein]-(S)-2-amino-6-oxohexanoate + acetamide + hydrogen peroxide | cytosol | - | gp_EGW__ONE____FOUR____SEVEN____TWO____ZERO______FOUR____SIX______ONE__ or gp_EGV__NINE____NINE____TWO____NINE____NINE______FOUR____SIX______ONE__ or gp_EGV__NINE____ONE____NINE____SEVEN____FOUR______FOUR____SIX______ONE__ or gp_EGW__ONE____ONE____SEVEN____NINE____ZERO______FOUR____SIX______ONE__ | -
MNXR186456: RXN-19555 | S-(4-hydroxy-2-methylpentan-2-yl)-L-cysteine → 2-aminoprop-2-enoate + 4-methyl-4-sulfanylpentan-2-ol | cytosol | - | - | -
MNXR99609: ferredoxin-NADP+ reductase | NADP+ + H+ + 2 a reduced ferredoxin [iron-sulfur] cluster ⇌ 2 an oxidized ferredoxin [iron-sulfur] cluster + NADPH | extracellular | - | gp_EGV__NINE____TWO____THREE____SEVEN____THREE______FOUR____SIX______ONE__ | -
MNXR107601: glycerophosphocholine cholinephosphodiesterase | sn-glycero-3-phosphocholine + H2O → H+ + phosphocholine + glycerol | cytosol | - | gp_EGV__NINE____NINE____SIX____EIGHT____ZERO______FOUR____SIX______ONE__ | -
MNXR147253: S-2-HYDROXY-ACID-OXIDASE-RXN | dioxygen + an (S)-2-hydroxycarboxylate → hydrogen peroxide + a 2-oxo carboxylate | cytosol | - | gp_EGV__NINE____THREE____ZERO____EIGHT____FIVE______FOUR____SIX______ONE__ or gp_EGW__ZERO____NINE____TWO____ZERO____EIGHT______FOUR____SIX______ONE__ | -
MNXR116106: ornithine aminotransferase | L-ornithine + a 2-oxo carboxylate ⇌ L-glutamate-5-semialdehyde + a proteinogenic amino acid | cytosol | - | gp_EGW__ZERO____ZERO____EIGHT____SEVEN____THREE______FOUR____SIX______ONE__ | -
MNXR115999: L-amino-acid oxidase | a proteinogenic amino acid + H2O + dioxygen → a 2-oxo carboxylate + ammonium + hydrogen peroxide | cytosol | - | gp_EGW__ZERO____EIGHT____ONE____FOUR____SIX______FOUR____SIX______ONE__ or gp_EGW__ONE____FIVE____ZERO____ZERO____ZERO______FOUR____SIX______ONE__ or gp_EGW__ONE____THREE____FOUR____THREE____TWO______FOUR____SIX______ONE__ or gp_EGW__ONE____THREE____FOUR____THREE____ONE______FOUR____SIX______ONE__ | -
MNXR193225: RXN-21565 | an [L-cysteine desulfurase]-S-sulfanyl-L-cysteine + a [bis(guanylyl molybdopterin) cofactor chaperone]-L-cysteine → an [L-cysteine desulfurase]-L-cysteine + a [bis(guanylyl molybdopterin) cofactor chaperone]-S-sulfanyl-L-cysteine | cytosol | - | - | -
MNXR120516: N-acetylmuramoyl-L-alanine amidase | peptidoglycan dimer with pentapeptide stems (meso-diaminopimelate containing) + H2O → peptidoglycan dimer with a single pentapeptide stem (meso-diaminopimelate containing) + L-alanyl-γ-D-glutamyl-meso-2,6-diaminopimeloyl-D-alanyl-D-alanine | cytosol | - | gp_EGV__NINE____FIVE____FOUR____NINE____ZERO______FOUR____SIX______ONE__ | -
MNXR151132: caspase-2 | a caspase-2 substrate + H2O → a peptide with a C-terminal L-aspartate + a peptide | cytosol | - | gp_EGV__NINE____THREE____NINE____EIGHT____NINE______FOUR____SIX______ONE__ | -
MNXR151119: dipeptidyl-peptidase | a dipeptidyl-peptidase II substrate + H2O → a dipeptide + a peptide + 2 H+ | cytosol | - | gp_EGV__NINE____SIX____FIVE____THREE____SIX______FOUR____SIX______ONE__ or gp_EGV__NINE____NINE____THREE____THREE____FOUR______FOUR____SIX______ONE__ or gp_EGV__NINE____SIX____SEVEN____SEVEN____ONE______FOUR____SIX______ONE__ or gp_EGW__ZERO____THREE____FOUR____SEVEN____ZERO______FOUR____SIX______ONE__ or gp_EGW__ZERO____THREE____FOUR____SIX____NINE______FOUR____SIX______ONE__ or gp_EGW__ZERO____SIX____ZERO____ONE____ZERO______FOUR____SIX______ONE__ or gp_EGW__ONE____FOUR____NINE____SEVEN____FIVE______FOUR____SIX______ONE__ or gp_EGV__NINE____SIX____SEVEN____SEVEN____TWO______FOUR____SIX______ONE__ or gp_EGW__ZERO____SIX____ZERO____THREE____SEVEN______FOUR____SIX______ONE__ or gp_EGW__ZERO____THREE____TWO____NINE____EIGHT______FOUR____SIX______ONE__ or gp_EGW__ZERO____ONE____NINE____ZERO____ZERO______FOUR____SIX______ONE__ or gp_EGW__ZERO____ONE____EIGHT____NINE____NINE______FOUR____SIX______ONE__ | -
MNXR151118: dipeptidase 1 | H2O + a dipeptide → 2 a proteinogenic amino acid | cytosol | - | gp_EGV__NINE____FOUR____ZERO____FIVE____NINE______FOUR____SIX______ONE__ | -
RXN-23338: pregnenolone sulfate 17-α-hydroxylase | pregnenolone sulfate + a reduced [NADPH-hemoprotein reductase] + dioxygen → 17-α-hydroxypregnenolone sulfate + an oxidized [NADPH-hemoprotein reductase] + H2O | cytosol | - | gp_EGW__ZERO____ONE____NINE____SIX____TWO______FOUR____SIX______ONE__ | -
MNXR119955: L-cystein oxidase (3-oxo-L-alanine-forming) | a [sulfatase]-L-cysteine + dioxygen + 2 a thiol → a [sulfatase]-3-oxo-L-alanine + hydrogen sulfide + H2O + a disulfide | cytosol | - | gp_EGV__NINE____TWO____ZERO____THREE____THREE______FOUR____SIX______ONE__ | -
MNXR117352: N-acylphosphatidylethanolamine-hydrolysing phospholipase | an N-acylphosphatidylethanolamine + H2O → an N-acylethanolamine + a phosphatidate + H+ | cytosol | - | gp_EGV__NINE____TWO____SEVEN____EIGHT____ZERO______FOUR____SIX______ONE__ | -
MNXR117862: RXN-13021 | L-trihomomethionine + dioxygen + a reduced [NADPH-hemoprotein reductase] → N-hydroxytrihomomethionine + H2O + an oxidized [NADPH-hemoprotein reductase] + H+ | cytosol | - | - | -
MNXR117863: RXN-13022 | N-hydroxytrihomomethionine + dioxygen + a reduced [NADPH-hemoprotein reductase] → N, N-dihydroxytrihomomethionine + H2O + an oxidized [NADPH-hemoprotein reductase] | cytosol | - | - | -
3.6.3.10-RXN: ATP phosphohydrolase (H+/K+-exchanging) | ATP [cytosol] + H2O [cytosol] + K+ [extracellular] → H+ [cytosol] + ADP [cytosol] + phosphate [cytosol] + K+ [cytosol] | several | - | gp_EGW__ONE____ONE____FIVE____TWO____EIGHT______FOUR____SIX______ONE__ or gp_EGW__ONE____FOUR____SIX____EIGHT____FIVE______FOUR____SIX______ONE__ or gp_EGW__ZERO____THREE____SEVEN____ZERO____SEVEN______FOUR____SIX______ONE__ | -
MNXR118563: dTTP phosphohydrolase | dTTP + 2 H2O → dTMP + 2 phosphate + 2 H+ | cytosol | - | gp_EGW__ZERO____SEVEN____TWO____EIGHT____ONE______FOUR____SIX______ONE__ or gp_EGV__NINE____NINE____TWO____FIVE____FOUR______FOUR____SIX______ONE__ or gp_EGW__ZERO____SEVEN____TWO____EIGHT____TWO______FOUR____SIX______ONE__ or gp_EGW__ONE____ONE____SIX____ONE____EIGHT______FOUR____SIX______ONE__ or gp_EGV__NINE____NINE____TWO____FIVE____FIVE______FOUR____SIX______ONE__ | -
MNXR97807: RXN-14213 | dTDP + H2O ⇌ dTMP + phosphate + H+ | cytosol | - | - | -
MNXR116519: coagulation factor XI activation | H2O + a factor XI → a factor XIa | cytosol | - | gp_EGV__NINE____ONE____FIVE____NINE____ONE______FOUR____SIX______ONE__ or gp_EGV__NINE____SIX____FOUR____SEVEN____SEVEN______FOUR____SIX______ONE__ | -
3.1.21.1-RXN: endonuclease I | a double stranded DNA + H2O → a 5'-phosphooligonucleotide | cytosol | - | gp_EGV__NINE____THREE____SIX____TWO____SEVEN______FOUR____SIX______ONE__ or gp_EGV__NINE____TWO____NINE____EIGHT____SEVEN______FOUR____SIX______ONE__ or gp_EGW__ZERO____FOUR____FOUR____NINE____TWO______FOUR____SIX______ONE__ or gp_EGW__ONE____ONE____THREE____SEVEN____TWO______FOUR____SIX______ONE__ | -
MNXR147803: 3-oxoacyl-[acyl-carrier-protein] reductase (NADH) | a 3-oxoacyl-[acyl-carrier protein] + NADH + H+ → a (3R)-3-hydroxyacyl-[acyl-carrier protein] + NAD+ | cytosol | - | gp_EGW__ZERO____ONE____THREE____SEVEN____FIVE______FOUR____SIX______ONE__ or gp_EGW__ZERO____NINE____ZERO____NINE____EIGHT______FOUR____SIX______ONE__ | -
MNXR117210: 4-α-methyl-zymosterol Δ8-Δ7-sterol isomerase | 4α-methyl-5α-cholesta-7,24-dien-3β-ol ⇌ 4α-methyl-zymosterol | cytosol | - | gp_EGW__ZERO____SIX____ONE____ONE____FOUR______FOUR____SIX______ONE__ or gp_EGW__ZERO____FOUR____SIX____ONE____FIVE______FOUR____SIX______ONE__ | -
MNXR123715: 4α-methyl-zymosterol 4-hydroxylase | 4α-methyl-zymosterol + 2 a ferrocytochrome b5 + dioxygen + 2 H+ → 4α-hydroxymethyl-5α-cholesta-8,24-dien-3β-ol + 2 a ferricytochrome b5 + H2O | cytosol | - | - | -
MNXR123716: 4α-hydroxymethyl-5α-cholesta-8,24-dien-3β-ol dehydrogenase | 4α-hydroxymethyl-5α-cholesta-8,24-dien-3β-ol + 2 a ferrocytochrome b5 + dioxygen + 2 H+ → 4α-formyl-5α-cholesta-8,24-dien-3β-ol + 2 a ferricytochrome b5 + 2 H2O | cytosol | - | - | -
MNXR123717: 4α-formyl-5α-cholesta-8,24-dien-3β-ol 4-hydroxylase | 4α-formyl-5α-cholesta-8,24-dien-3β-ol + 2 a ferrocytochrome b5 + dioxygen + H+ → 4α-carboxy-5α-cholesta-8,24-dien-3β-ol + 2 a ferricytochrome b5 + H2O | cytosol | - | - | -
MNXR192069: GDP-mannose 3,5-epimerase | GDP-α-D-mannose → GDP-β-L-galactose | cytosol | - | gp_EGW__ONE____THREE____SEVEN____SEVEN____ONE______FOUR____SIX______ONE__ | -
MNXR184627: acylglycerone-phosphate reductase | 1-(long-chain acyl)-sn-glycerol 3-phosphate + NADP+ ⇌ a 1-long-chain acyl-glycerone 3-phosphate + NADPH + H+ | cytosol | - | gp_EGW__ZERO____ONE____TWO____EIGHT____ZERO______FOUR____SIX______ONE__ | -
MNXR188289: myo-inositol polyphosphate kinase | D-myo-inositol (1,3,4)-trisphosphate + ATP ⇌ H+ + D-myo-inositol (1,3,4,5)-tetrakisphosphate + ADP | cytosol | - | gp_EGW__ONE____THREE____THREE____NINE____THREE______FOUR____SIX______ONE__ | -
MNXR147840: indolethylamine N-methyltransferase | S-adenosyl-L-methionine + an amine → S-adenosyl-L-homocysteine + a methylated amine | cytosol | - | gp_EGV__NINE____THREE____TWO____SIX____FIVE______FOUR____SIX______ONE__ or gp_EGW__ZERO____FIVE____ONE____NINE____FOUR______FOUR____SIX______ONE__ | -
MNXR118041: RXN-13357 | a retinoid-binding protein + (3R)-all-trans-3-hydroxyretinal → a (3R)-all-trans-3-hydroxyretinal-[retinoid-binding protein] | cytosol | - | - | -
MNXR151136: caspase-9 | a caspase-9 substrate + H2O → a peptide with a C-terminal L-aspartate + a peptide | cytosol | - | gp_EGV__NINE____SIX____EIGHT____EIGHT____FOUR______FOUR____SIX______ONE__ | -
MNXR164296: RXN-19368 | 2 ATP + 2 cob(II)alamin-[CblC-CblD complex] + a [reduced flavoprotein] + 2 an apo-["base-off/His-on" B12-enzyme] + 2 H+ → 2 a holo-["base-off/His-on" B12-enzyme] + 2 triphosphate + an [oxidized flavoprotein] + 2 a [cyanocobalamin reductase CblC] + 2 a [cobalamin trafficking protein CblD] | cytosol | - | gp_EGW__ONE____ZERO____SIX____ONE____SIX______FOUR____SIX______ONE__ | -
MNXR164888: phosphatidylinositol phospholipase C | 1-stearoyl-2-arachidonoyl-sn-glycero-3-phospho-1D-myo-inositol 4,5-biphosphate + H2O → 1-stearoyl-2-arachidonoyl-sn-glycerol + D-myo-inositol (1,4,5)-trisphosphate + H+ | cytosol | - | gp_EGV__NINE____FOUR____NINE____ZERO____FIVE______FOUR____SIX______ONE__ or gp_EGV__NINE____FOUR____FOUR____EIGHT____THREE______FOUR____SIX______ONE__ or gp_EGV__NINE____FIVE____FIVE____EIGHT____TWO______FOUR____SIX______ONE__ or gp_EGV__NINE____THREE____ONE____SEVEN____TWO______FOUR____SIX______ONE__ or gp_EGW__ONE____FOUR____NINE____ZERO____TWO______FOUR____SIX______ONE__ or gp_EGV__NINE____FOUR____ONE____FOUR____ZERO______FOUR____SIX______ONE__ or gp_EGW__ZERO____EIGHT____THREE____SEVEN____TWO______FOUR____SIX______ONE__ or gp_EGW__ONE____FOUR____EIGHT____FIVE____ONE______FOUR____SIX______ONE__ or gp_EGV__NINE____THREE____FIVE____SIX____THREE______FOUR____SIX______ONE__ or gp_EGV__NINE____THREE____ZERO____EIGHT____TWO______FOUR____SIX______ONE__ or gp_EGW__ZERO____THREE____FIVE____NINE____ZERO______FOUR____SIX______ONE__ or gp_EGW__ZERO____FOUR____TWO____THREE____NINE______FOUR____SIX______ONE__ or gp_EGW__ZERO____FOUR____FOUR____SEVEN____SIX______FOUR____SIX______ONE__ or gp_EGW__ONE____TWO____THREE____ONE____FIVE______FOUR____SIX______ONE__ or gp_EGW__ONE____ONE____EIGHT____EIGHT____SEVEN______FOUR____SIX______ONE__ or gp_EGW__ZERO____EIGHT____TWO____ZERO____THREE______FOUR____SIX______ONE__ or gp_EGV__NINE____TWO____SIX____SEVEN____FOUR______FOUR____SIX______ONE__ or gp_EGV__NINE____TWO____TWO____ONE____TWO______FOUR____SIX______ONE__ or gp_EGV__NINE____THREE____ZERO____EIGHT____ZERO______FOUR____SIX______ONE__ or gp_EGW__ZERO____EIGHT____THREE____SEVEN____SIX______FOUR____SIX______ONE__ or gp_EGW__ZERO____FIVE____FOUR____SIX____ZERO______FOUR____SIX______ONE__ or gp_EGW__ZERO____EIGHT____THREE____SEVEN____ONE______FOUR____SIX______ONE__ or gp_EGW__ZERO____TWO____EIGHT____FIVE____TWO______FOUR____SIX______ONE__ or gp_EGV__NINE____THREE____ZERO____NINE____SEVEN______FOUR____SIX______ONE__ or gp_EGV__NINE____EIGHT____SIX____EIGHT____TWO______FOUR____SIX______ONE__ | -
MNXR189231: RXN-13197 | D-myo-inositol (1,4,5)-trisphosphate + 2 ATP → D-myo-inositol 1,3,4,5,6-pentakisphosphate + 2 ADP + 2 H+ | cytosol | - | gp_EGV__NINE____TWO____TWO____FOUR____NINE______FOUR____SIX______ONE__ | -
MNXR100887: inositol-tetrakisphosphate 1-kinase | D-myo-inositol (3,4,5,6)-tetrakisphosphate + ATP ⇌ H+ + D-myo-inositol 1,3,4,5,6-pentakisphosphate + ADP | cytosol | - | gp_EGW__ONE____THREE____THREE____NINE____THREE______FOUR____SIX______ONE__ | -
MNXR117595: tRNA pseudouridine synthase | a uridine31 in tRNA → a pseudouridine31 in tRNA | cytosol | - | gp_EGW__ZERO____TWO____FOUR____THREE____ZERO______FOUR____SIX______ONE__ | -
MNXR119668: 25S rRNA (cytosine2278-C5)-methyltransferase | S-adenosyl-L-methionine + a cytosine2278 in 25S rRNA → S-adenosyl-L-homocysteine + a 5-methylcytosine2278 in 25S rRNA + H+ | cytosol | - | gp_EGW__ZERO____ONE____EIGHT____TWO____NINE______FOUR____SIX______ONE__ | -
MNXR115244: 3.1.1.77-RXN | a 3-(acyloxy)acyl group of bacterial toxin + H2O → a 3-hydroxyacyl group of bacterial toxin + a fatty acid + H+ | cytosol | - | gp_EGV__NINE____SIX____ONE____FOUR____SEVEN______FOUR____SIX______ONE__ | -
MNXR164899: N-(acyl)ethanolamine plasmalogen -hydrolysing phospholipase D | an N-(acyl)ethanolamine plasmalogen + H2O → a 2-acyl-1-Z-alk-1-enyl-sn-glycerol 3-phosphoate + an N-acylethanolamine + H+ | cytosol | - | gp_EGV__NINE____TWO____SEVEN____EIGHT____ZERO______FOUR____SIX______ONE__ | -
MNXR164873: RXN-20518 | an N-linoleoyl-phosphatidylethanolamine + H2O → linoleoyl ethanolamide + a phosphatidate + H+ | cytosol | - | gp_EGV__NINE____TWO____SEVEN____EIGHT____ZERO______FOUR____SIX______ONE__ | -
MNXR164506: RXN-19936 | an [RNA] containing uridine → an [RNA]-3'-uridine-2',3'-cyclophosphate + a 5'-hydroxy-ribonucleotide-3'-[RNA] | cytosol | - | - | -
MNXR164507: RXN-19937 | an [RNA]-3'-uridine-2',3'-cyclophosphate + H2O → an [RNA]-3'-uridine-3'-phosphate + H+ | cytosol | - | - | -
MNXR104606: RXN-14263 | estrone 3-sulfate + H2O → estrone + sulfate + H+ | cytosol | - | gp_EGW__ZERO____NINE____TWO____SEVEN____FOUR______FOUR____SIX______ONE__ or gp_EGW__ZERO____NINE____NINE____FOUR____ZERO______FOUR____SIX______ONE__ or gp_EGW__ONE____FOUR____FIVE____FOUR____ZERO______FOUR____SIX______ONE__ or gp_EGV__NINE____FOUR____SIX____EIGHT____SIX______FOUR____SIX______ONE__ or gp_EGW__ZERO____NINE____NINE____THREE____NINE______FOUR____SIX______ONE__ | -
MNXR118888: RXN-14744 | testosterone + 3 a reduced [NADPH-hemoprotein reductase] + 3 dioxygen → 17β-estradiol + 3 an oxidized [NADPH-hemoprotein reductase] + 4 H2O + formate + H+ | cytosol | - | gp_EGW__ONE____FOUR____ONE____SEVEN____NINE______FOUR____SIX______ONE__ | -
MNXR149262: peptide deformylase | a [protein] N-terminal-formyl-L-methionine + H2O ⇌ an N-terminal L-methionyl-[protein] + formate | cytosol | - | gp_EGW__ZERO____THREE____ZERO____THREE____ONE______FOUR____SIX______ONE__ or gp_EGW__ZERO____FOUR____SEVEN____FIVE____FIVE______FOUR____SIX______ONE__ | -
MNXR117838: RXN-12990 | N-hydroxyhexahomomethioniate + dioxygen + a reduced [NADPH-hemoprotein reductase] → N,N-dihydroxyhexahomomethioniate + H2O + an oxidized [NADPH-hemoprotein reductase] | cytosol | - | - | -
MNXR117839: RXN-12991 | N,N-dihydroxyhexahomomethioniate + H+ ⇌ (E)-9-(methylsulfanyl)nonanal oxime + H2O + CO2 | cytosol | - | - | -
MNXR115426: aminopeptidase | a peptide with an N-terminal Xaa-L-proline + H2O → a proteinogenic amino acid + a peptide with an N-terminal L-proline + H+ | cytosol | - | gp_EGW__ZERO____FIVE____TWO____ONE____TWO______FOUR____SIX______ONE__ or gp_EGW__ZERO____THREE____SIX____ZERO____FOUR______FOUR____SIX______ONE__ or gp_EGV__NINE____ONE____SIX____NINE____SEVEN______FOUR____SIX______ONE__ or gp_EGW__ZERO____SIX____SEVEN____FIVE____TWO______FOUR____SIX______ONE__ | -
MNXR115436: 3.4.11.5-RXN | a peptide with an N-terminal L-proline + H2O → L-proline + a peptide | cytosol | - | gp_EGV__NINE____ONE____SIX____NINE____SEVEN______FOUR____SIX______ONE__ | -
MNXR121392: RXN-18079 | [(1→4)-β-N-acetyl-D-glucosaminyl]n-(1→4)-2-(acetylamino)-2-deoxy-D-glucono-1,5-lactone + H2O → [(1→4)-β-N-acetyl-D-glucosaminyl]n-(1→4)-N-acetyl-2-deoxy-2-amino-D-gluconate + H+ | cytosol | - | - | -
MNXR186063: S-(4-hydroxy-3-methylbutan-2-yl)-L-cysteine β-lyase | S-(4-hydroxy-3-methylbutan-2-yl)-L-cysteine + H2O → 2-methyl-3-sulfanylbutan-1-ol + pyruvate + ammonium | cytosol | - | gp_EGW__ONE____FOUR____ONE____SIX____FIVE______FOUR____SIX______ONE__ or gp_EGW__ZERO____EIGHT____SEVEN____FIVE____ZERO______FOUR____SIX______ONE__ or gp_EGW__ZERO____FIVE____THREE____ZERO____FOUR______FOUR____SIX______ONE__ | -
MNXR108107: dimethylaniline monooxygenase | N,N-dimethylaniline + dioxygen + NADPH + H+ → N,N-dimethylaniline-N-oxide + H2O + NADP+ | cytosol | - | gp_EGW__ONE____ZERO____THREE____TWO____FIVE______FOUR____SIX______ONE__ or gp_EGW__ZERO____THREE____TWO____NINE____FOUR______FOUR____SIX______ONE__ or gp_EGW__ONE____ZERO____THREE____TWO____SIX______FOUR____SIX______ONE__ or gp_EGW__ZERO____THREE____TWO____NINE____FIVE______FOUR____SIX______ONE__ or gp_EGW__ZERO____NINE____TWO____TWO____SEVEN______FOUR____SIX______ONE__ | -
MNXR151121: peptidyl-dipeptidase A | a peptidyl-dipeptidase A substrate + H2O → a peptide + a dipeptide | cytosol | - | gp_EGV__NINE____SIX____SEVEN____SEVEN____ONE______FOUR____SIX______ONE__ or gp_EGV__NINE____SIX____SEVEN____SEVEN____THREE______FOUR____SIX______ONE__ or gp_EGV__NINE____SIX____SEVEN____SEVEN____TWO______FOUR____SIX______ONE__ or gp_EGW__ZERO____ONE____SIX____FIVE____EIGHT______FOUR____SIX______ONE__ | -
MNXR164865: RXN-20505 | a 3-dehydrosphinganine + NADPH + H+ → a sphinganine + NADP+ | cytosol | - | gp_EGV__NINE____EIGHT____SIX____SIX____TWO______FOUR____SIX______ONE__ | -
MNXR185751: p-nitrophenyl-β-D-galactoside β-galactosidase | 4-nitrophenyl-β-D-galactoside + H2O → 4-nitrophenol + D-galactopyranose + H+ | cytosol | - | gp_EGV__NINE____TWO____NINE____FOUR____FIVE______FOUR____SIX______ONE__ or gp_EGW__ZERO____FOUR____SEVEN____ZERO____EIGHT______FOUR____SIX______ONE__ or gp_EGW__ZERO____SEVEN____FOUR____ONE____TWO______FOUR____SIX______ONE__ or gp_EGV__NINE____EIGHT____TWO____ZERO____SEVEN______FOUR____SIX______ONE__ or gp_EGV__NINE____EIGHT____NINE____SEVEN____EIGHT______FOUR____SIX______ONE__ | -
MNXR118673: RXN-14409 | aldehydo-D-galactose ⇌ D-galactopyranose | cytosol | - | - | -
MNXR185968: D-aminoacyl-tRNA deacylase | a glycyl-[tRNAAla] + H2O → glycine + a tRNAAla + H+ | cytosol | - | gp_EGW__ZERO____EIGHT____THREE____ZERO____ZERO______FOUR____SIX______ONE__ or gp_EGV__NINE____FIVE____THREE____NINE____SIX______FOUR____SIX______ONE__ | -
MNXR114910: 1.10.99.2-RXN | 1-(β-D-ribofuranosyl)-1,4-dihydronicotinamide + a quinone + H+ → a quinol + 1-(β-D ribofuranosyl)nicotinamide | cytosol | - | gp_EGW__ONE____FIVE____ONE____THREE____SEVEN______FOUR____SIX______ONE__ | -
MNXR108219: vitamin-K-epoxide reductase (warfarin-insensitive) | L-dithiothreitol + vitamin K 2,3-epoxide → oxidized dithiothreitol + 3-hydroxy-2-methyl-3-phytyl-2,3-dihydronaphthoquinone | cytosol | - | gp_EGW__ZERO____THREE____TWO____FOUR____FOUR______FOUR____SIX______ONE__ | -
MNXR151111: 3.4.21.2-RXN | a chymotrypsin C substrate + H2O → a peptide + a peptide | cytosol | - | gp_EGV__NINE____SIX____EIGHT____EIGHT____THREE______FOUR____SIX______ONE__ or gp_EGV__NINE____SIX____EIGHT____EIGHT____TWO______FOUR____SIX______ONE__ | -
MNXR121570: Tn antigen α-2,6-sialyltransferase | CMP-N-acetyl-β-neuraminate + a Tn antigen → a sialyl-Tn antigen + CMP + H+ | cytosol | - | gp_EGW__ZERO____FOUR____SIX____NINE____SEVEN______FOUR____SIX______ONE__ or gp_EGW__ZERO____FOUR____SIX____NINE____SIX______FOUR____SIX______ONE__ | -
MNXR117283: protein-fructosamine 3-kinase | a [protein]-N6-(1-deoxy-D-fructos-1-yl)-L-lysine + ATP → a [protein]-N6-(1-deoxy-3-O-phospho-D-fructos-1-yl)-L-lysine + ADP + H+ | cytosol | - | gp_EGW__ONE____THREE____TWO____ZERO____SEVEN______FOUR____SIX______ONE__ or gp_EGW__ONE____THREE____TWO____ZERO____EIGHT______FOUR____SIX______ONE__ | -
RXN-23446 | di-homo-γ-linolenate + 2 dioxygen → prostaglandin G1 | cytosol | - | - | -
MNXR122410: betanidin peroxidase | betanidin + hydrogen peroxide → betanidin quinone + 2 H2O | cytosol | - | gp_EGW__ZERO____FOUR____NINE____ONE____ZERO______FOUR____SIX______ONE__ or gp_EGV__NINE____SIX____SIX____ONE____SIX______FOUR____SIX______ONE__ or gp_EGV__NINE____SIX____SIX____ONE____FOUR______FOUR____SIX______ONE__ | -
MNXR118561: dCTP phosphohydrolase | dCTP + 2 H2O → dCMP + 2 phosphate + 2 H+ | cytosol | - | gp_EGW__ZERO____SEVEN____TWO____EIGHT____ONE______FOUR____SIX______ONE__ or gp_EGW__ZERO____SEVEN____TWO____EIGHT____TWO______FOUR____SIX______ONE__ or gp_EGW__ONE____ONE____SIX____ONE____EIGHT______FOUR____SIX______ONE__ or gp_EGV__NINE____NINE____TWO____FIVE____FIVE______FOUR____SIX______ONE__ or gp_EGV__NINE____NINE____TWO____FIVE____FOUR______FOUR____SIX______ONE__ | -
MNXR190890: deoxycytidine kinase | 2'-deoxycytidine + UTP ⇌ dCMP + UDP + H+ | cytosol | - | gp_EGV__NINE____EIGHT____FIVE____NINE____TWO______FOUR____SIX______ONE__ or gp_EGW__ZERO____ZERO____FIVE____EIGHT____ONE______FOUR____SIX______ONE__ or gp_EGW__ZERO____NINE____NINE____FIVE____SEVEN______FOUR____SIX______ONE__ | -
MNXR118182: RXN-15862 | ammonia + dioxygen + 2 H+ + 2 E- → hydroxylamine + H2O | cytosol | - | - | -
MNXR121669: RXN-3461 | ammonium + hydroxylamine → hydrazine + H2O + H+ | cytosol | - | - | -
MNXR123817: wax ester synthase | a very-long-chain fatty alcohol + a long-chain fatty acyl-CoA ⇌ a very-long-chain alcohol--long-chain acyl wax ester + CoA | cytosol | - | gp_EGV__NINE____TWO____THREE____ONE____EIGHT______FOUR____SIX______ONE__ or gp_EGV__NINE____TWO____SEVEN____ZERO____EIGHT______FOUR____SIX______ONE__ or gp_EGV__NINE____SIX____NINE____EIGHT____TWO______FOUR____SIX______ONE__ or gp_EGV__NINE____NINE____TWO____FIVE____THREE______FOUR____SIX______ONE__ | -
MNXR122088: RXN-7940 | H2O + complement component protein C2 → complement component protein C2a + complement component protein C2b | cytosol | - | gp_EGV__NINE____EIGHT____FIVE____FIVE____EIGHT______FOUR____SIX______ONE__ or gp_EGV__NINE____EIGHT____FIVE____SIX____ONE______FOUR____SIX______ONE__ | -
MNXR165224: RXN-21027 | S-arsorososulfanethiol-[arsenate reductase] + 2 H2O → an [arsenate reductase]-L-cysteine + arsenite + H+ | cytosol | - | - | -
MNXR165221: RXN-21024 | an [arsenate reductase]-L-cysteine + arsenate + H+ → thiarsahydroxy-[arsenate reductase] + H2O | cytosol | - | - | -
RXN-22316 | arsenite ⇌ arsenite2- + H+ | cytosol | - | - | -
RXN-22317 | arsenite2- ⇌ arsenite3- + H+ | cytosol | - | - | -
RXN-22315 | arsenous acid ⇌ arsenite + H+ | cytosol | - | - | -
MNXR150870: aminoacylase | a mercapturate + H2O → an L-cysteine-S-conjugate + acetate | cytosol | - | gp_EGW__ONE____ZERO____FOUR____FOUR____THREE______FOUR____SIX______ONE__ or gp_EGW__ONE____TWO____THREE____SIX____FIVE______FOUR____SIX______ONE__ or gp_EGW__ZERO____EIGHT____EIGHT____SEVEN____FOUR______FOUR____SIX______ONE__ or gp_EGV__NINE____FOUR____TWO____ZERO____FOUR______FOUR____SIX______ONE__ or gp_EGW__ZERO____ZERO____NINE____FIVE____ZERO______FOUR____SIX______ONE__ | -
MNXR148381: fructokinase | ATP + D-sedoheptulose → ADP + D-sedoheptulose 1-phosphate + H+ | cytosol | - | gp_EGV__NINE____SIX____THREE____FOUR____ZERO______FOUR____SIX______ONE__ or gp_EGW__ZERO____TWO____FOUR____TWO____ZERO______FOUR____SIX______ONE__ or gp_EGW__ZERO____EIGHT____SIX____TWO____SIX______FOUR____SIX______ONE__ or gp_EGV__NINE____FIVE____EIGHT____SIX____TWO______FOUR____SIX______ONE__ or gp_EGV__NINE____THREE____SEVEN____EIGHT____THREE______FOUR____SIX______ONE__ or gp_EGV__NINE____SIX____FOUR____EIGHT____NINE______FOUR____SIX______ONE__ or gp_EGV__NINE____THREE____SEVEN____EIGHT____FOUR______FOUR____SIX______ONE__ | -
MNXR146710: RXN-14396 | preuroporphyrinogen → uroporphyrinogen-I + H2O | cytosol | - | - | -
MNXR105141: uroporphyrinogen I decarboxylase | uroporphyrinogen-I + 4 H+ → coproporphyrinogen I + 4 CO2 | cytosol | - | gp_EGV__NINE____FOUR____SIX____ZERO____THREE______FOUR____SIX______ONE__ | -
MNXR120358: holo-[acyl-carrier-protein] synthase | an apo-[LYS2 L-2-aminoadipyl-carrier-protein] + CoA → adenosine 3',5'-bisphosphate + a holo-[LYS2 L-2-aminoadipyl-carrier-protein] + H+ | cytosol | - | gp_EGW__ZERO____NINE____SIX____FOUR____NINE______FOUR____SIX______ONE__ or gp_EGV__NINE____TWO____EIGHT____SEVEN____FOUR______FOUR____SIX______ONE__ | -
MNXR116452: holo-[acyl-carrier-protein] synthase | an apo-AsbD acyl-carrier protein + CoA ⇌ adenosine 3',5'-bisphosphate + a holo-[AsbD acyl-carrier protein] + H+ | cytosol | - | gp_EGW__ZERO____NINE____SIX____FOUR____NINE______FOUR____SIX______ONE__ or gp_EGV__NINE____TWO____EIGHT____SEVEN____FOUR______FOUR____SIX______ONE__ | -
MNXR107337: flavonol 3-sulfotransferase | quercetin + 3'-phosphoadenylyl-sulfate ⇌ H+ + adenosine 3',5'-bisphosphate + quercetin 3-sulfate | cytosol | - | gp_EGW__ONE____TWO____EIGHT____FIVE____THREE______FOUR____SIX______ONE__ | -
MNXR119687: holo-[acyl-carrier-protein] synthase | an apo-[EntF L-seryl-carrier protein] + CoA ⇌ a holo-[EntF L-seryl-carrier protein] + adenosine 3',5'-bisphosphate + H+ | cytosol | - | gp_EGW__ZERO____NINE____SIX____FOUR____NINE______FOUR____SIX______ONE__ or gp_EGV__NINE____TWO____EIGHT____SEVEN____FOUR______FOUR____SIX______ONE__ | -
MNXR150030: GDP-mannose 3,5-epimerase | GDP-α-D-mannose → GDP-β-L-gulose | cytosol | - | gp_EGW__ONE____THREE____SEVEN____SEVEN____ONE______FOUR____SIX______ONE__ | -
MNXR164294: RXN-19365 | adenosylcob(III)alamin-[corrinoid adenosyltranferase] + an apo-["base-off/His-on" B12-enzyme] + H+ → a holo-["base-off/His-on" B12-enzyme] + a | cytosol | - | - | -
MNXR164279: RXN-19342 | cob(II)inamide + a → [corrinoid adenosyltranferase]-cob(II)inamide | cytosol | - | - | -
MNXR164275: RXN-19338 | a [reduced flavoprotein] + 2 [corrinoid adenosyltranferase]-cob(II)inamide → an [oxidized flavoprotein] + 2 H+ + 2 [corrinoid adenosyltranferase]-cob(I)inamide | cytosol | - | - | -
MNXR164280: RXN-19343 | 2 ATP + 2 [corrinoid adenosyltranferase]-cob(I)inamide + 2 H+ → 2 adenosylcobinamide + 2 triphosphate + 2 a | cytosol | - | - | -
MNXR164281: RXN-19344 | cob(II)yrinate a,c-diamide + a → cob(II)yrinate a,c-diamide-[corrinoid adenosyltranferase] | cytosol | - | - | -
MNXR153291: R343-RXN | a [reduced flavoprotein] + 2 cob(II)yrinate a,c-diamide-[corrinoid adenosyltranferase] → an [oxidized flavoprotein] + 2 cob(I)yrinate a,c-diamide-[corrinoid adenosyltranferase] + 2 H+ | cytosol | - | - | -
MNXR149176: R344-RXN | 2 ATP + 2 cob(I)yrinate a,c-diamide-[corrinoid adenosyltranferase] + 2 H+ → 2 adenosyl-cob(III)yrinate a,c-diamide + 2 triphosphate + 2 a | cytosol | - | - | -
MNXR145755: NAD pyrophosphatase | NAD+ + H2O → AMP + β-nicotinamide D-ribonucleotide + 2 H+ | cytosol | - | gp_EGW__ONE____ZERO____ZERO____ZERO____ONE______FOUR____SIX______ONE__ or gp_EGW__ZERO____ZERO____ZERO____SEVEN____FOUR______FOUR____SIX______ONE__ | -
MNXR124070: tRNA m7G46 methyltransferase | S-adenosyl-L-methionine + a guanine46 in tRNA → an N7-methylguanine46 in tRNA + S-adenosyl-L-homocysteine | cytosol | - | gp_EGW__ZERO____TWO____TWO____NINE____ONE______FOUR____SIX______ONE__ | -
MNXR151109: cysteine-type carboxypeptidase | a cathepsin X substrate + H2O → a peptide + an L-amino acid | cytosol | - | gp_EGV__NINE____THREE____TWO____TWO____FIVE______FOUR____SIX______ONE__ or gp_EGV__NINE____ONE____TWO____ONE____EIGHT______FOUR____SIX______ONE__ or gp_EGW__ZERO____SIX____SEVEN____FIVE____ONE______FOUR____SIX______ONE__ or gp_EGW__ONE____ONE____THREE____FIVE____NINE______FOUR____SIX______ONE__ or gp_EGW__ONE____FIVE____TWO____FIVE____EIGHT______FOUR____SIX______ONE__ or gp_EGV__NINE____FOUR____EIGHT____ONE____EIGHT______FOUR____SIX______ONE__ or gp_EGW__ZERO____SIX____SEVEN____FIVE____ZERO______FOUR____SIX______ONE__ or gp_EGW__ZERO____SIX____SEVEN____FOUR____NINE______FOUR____SIX______ONE__ | -
RXN0-6524: exoribonuclease II | RNase II poly-A substrate mRNA + H2O → RNase II substrate with no poly-A tail + AMP | cytosol | - | gp_EGW__ONE____THREE____SEVEN____FOUR____ZERO______FOUR____SIX______ONE__ | -
MNXR117186: tRNA pseudouridine55 synthase | a uridine55 in tRNA → a pseudouridine55 in tRNA | cytosol | - | gp_EGW__ZERO____TWO____FOUR____THREE____ZERO______FOUR____SIX______ONE__ or gp_EGW__ZERO____ZERO____ONE____EIGHT____TWO______FOUR____SIX______ONE__ or gp_EGW__ZERO____EIGHT____FIVE____FOUR____ONE______FOUR____SIX______ONE__ or gp_EGW__ONE____ONE____SIX____ZERO____SIX______FOUR____SIX______ONE__ or gp_EGW__ZERO____FOUR____ONE____NINE____EIGHT______FOUR____SIX______ONE__ | -